1-Acyl-sn-glycero-3-phosphoglycerol (N-C18:1) metabolism (SMP0688752)

Organism: Megasphaera elsdenii DSM 20460
Category: Metabolite Pathway / Metabolic
Propagated by homology from SMP0653510

Description
The metabolism of 1-Acyl-sn-glycero-3-phosphoethanolamine compounds represents a tightly coordinated sequence of biosynthetic and degradative processes that connect lipid metabolism with central carbon pathways such as glycolysis. The pathway typically begins with the formation of glycerol 3-phosphate, generated through the NADPH-dependent reduction of dihydroxyacetone phosphate (DHAP) by glycerol-3-phosphate dehydrogenase, linking the lipid pathway to glycolytic intermediates. This glycerol 3-phosphate then serves as a foundational scaffold for phospholipid biosynthesis. In the first acylation step, glycerol-3-phosphate acyltransferase transfers an acyl group from a corresponding acyl-CoA (such as lauroyl-, myristoyl-, or palmitoyl-CoA) to the sn-1 position, producing a lysophosphatidic acid (LysoPA) species. A second acyl chain, typically unsaturated, is added at the sn-2 position by 1-acylglycerol-3-phosphate O-acyltransferase, forming a fully acylated phosphatidic acid (PA). This PA is then activated by CDP-diglyceride synthetase using cytidine triphosphate (CTP) to yield CDP-diacylglycerol (CDP-DG), a key intermediate in the biosynthesis of phospholipids. Through the action of phosphatidylserine synthase, L-serine is incorporated to form phosphatidylserine (PS), which is subsequently decarboxylated by phosphatidylserine decarboxylase to produce phosphatidylethanolamine (PE). This PE can then undergo N-acylation of its ethanolamine headgroup, catalyzed by phospholipase A1, which transfers an additional acyl group (often saturated) from an acyl-CoA to form 1-Acyl-sn-glycero-3-phosphoethanolamine (N-acyl-PE). At this point, the N-acyl-PE molecule may function as a membrane-associated signaling or structural lipid. However, it can also be routed back into central metabolism. Glycerophosphoryl diester phosphodiesterase hydrolyzes the compound to yield 1-acyl-sn-glycerol 3-phosphate, ethanolamine, and a proton. The liberated ethanolamine is further catabolized by ethanolamine ammonia-lyase, which converts it into acetaldehyde and ammonia. Acetaldehyde is then oxidized by acetaldehyde dehydrogenase in the presence of NAD⁺ and Coenzyme A to form acetyl-CoA, a core metabolic intermediate that feeds directly into the TCA cycle or glycolysis via the acetyl-CoA.